EMBL GEMs Acholeplasma axanthum ATCC 25176: Methylglyoxal Metabolism
Organism: Acholeplasma axanthum ATCC 25176
4 reactions and 4 genes.
The model file names no subsystems; reactions are grouped by the subsystem or pathway that their identifiers have in BiGG, VMH, KEGG or MetaCyc, so a group may be only a fragment of its pathway.

reaction | equation | compartment | EC | gene rule | PMID
GLYOX: Hydroxyacylglutathione hydrolase | H2O + (R)-S-Lactoylglutathione -> Reduced glutathione + H+ + D-Lactate | cytosol | 3.1.2.6 | WP_052589626.1 | -
LCARR: Lacaldehyde reductase (R-propane-1,2-diol forming) | H+ + D-Lactaldehyde + NADH <-> (R)-Propane-1,2-diol + NAD+ | cytosol | 1.1.1.77 | - | -
MGSA: Methylglyoxal synthase | Dihydroxyacetone phosphate -> Methylglyoxal + Phosphate | cytosol | 4.2.3.3 | WP_026389988.1 (can also be spontaneous) | -
ALR2: Aldose reductase (methylglyoxal) | H+ + Methylglyoxal + NADPH -> Acetol + NADP+ | cytosol | 1.1.1.- | WP_052589975.1 or WP_084156676.1 | -

Genes: WP_052589975.1, WP_084156676.1, WP_052589626.1, WP_026389988.1